Alanine, aspartate and glutamate metabolism in Helicobacter pylori Shi169
Subsystem of 1163741.3 (emmamglass/PATHGENN), a genome-scale metabolic model of Helicobacter pylori Shi169. It holds 14 reactions and 14 genes.
The model file names no subsystems; reactions are grouped by the subsystem or pathway that their identifiers have in BiGG, VMH, KEGG or MetaCyc, so a group may be only a fragment of its pathway.
Gene identifiers with a prefix, such as hhq:HPSH169_01730, appear to be sequence matches in KEGG and can belong to other species.

- 2-Oxosuccinamate + H2O <-> NH3 + Oxaloacetate in the cytosol. 2-Oxosuccinamate amidohydrolase (EC 3.5.1.-, 3.5.1.3), encoded by hhq:HPSH169_01730.
- L-Aspartate + 2-Oxoglutarate <-> Oxaloacetate + L-Glutamate in the cytosol. 2-oxoglutarate-glutamate aminotransferase (EC 2.6.1.1), encoded by hhq:HPSH169_03445.
- H2O + NADP + L-Glutamate <-> NADPH + NH3 + 2-Oxoglutarate + H+ in the cytosol. Glutamate Dehydrogenase 2 (EC 1.4.1.3, 1.4.1.4), encoded by hhq:HPSH169_05300 or fpe:Ferpe_2010.
- NADP + 2 L-Glutamate <-> L-Glutamine + NADPH + 2-Oxoglutarate + H+ in the cytosol. GOGAT (EC 1.4.1.13), encoded by fpe:Ferpe_2010.
- 2-Oxoglutaramate + H2O <-> NH3 + 2-Oxoglutarate in the cytosol. 2-Oxoglutaramate amidohydrolase (EC 3.5.1.-, 3.5.1.111, 3.5.1.3), encoded by hhq:HPSH169_01730.
- H2O + L-Glutamine -> NH3 + L-Glutamate in the cytosol. GLUN (EC 3.5.1.2, 3.5.1.38, 6.3.5.4), encoded by haxi:HAALTHF_04080n or hhq:HPSH169_06150 or hhq:HPSH169_04665.
- ATP + NH3 + L-Glutamate -> ADP + Phosphate + L-Glutamine + H+ in the cytosol. Glutamate-Ammonia Ligase (EC 6.3.1.2), encoded by hhq:HPSH169_02625.
- L-Glutamine + D-fructose-6-phosphate <-> L-Glutamate + D-Glucosamine phosphate in the cytosol. Glucosamine--Fructose-6-Phosphate Aminotransferase (Isomerizing) (EC 2.6.1.16), encoded by hhp:HPSH112_07730.
- 2 H2O + NADP + 1-Pyrroline-5-carboxylate <-> NADPH + L-Glutamate + H+ in the cytosol. (S)-1-Pyrroline-5-Carboxylate:Nadp+ Oxidoreductase (EC 1.5.1.12), encoded by hhq:HPSH169_00275.
- 2 H2O + NAD + 1-Pyrroline-5-carboxylate <-> NADH + L-Glutamate + H+ in the cytosol. 1-Pyrroline-5-Carboxylate Dehydrogenase (EC 1.5.1.12), encoded by hhq:HPSH169_00275.
- L-Asparagine + H2O -> NH3 + L-Aspartate in the cytosol. ASNN (EC 3.5.1.1, 3.5.1.38), encoded by hhq:HPSH169_03700.
- L-Aspartate <-> NH3 + Fumarate in the cytosol. L-Aspartate ammonia-lyase (EC 3.5.1.38, 4.3.1.1), encoded by hhq:HPSH169_03330.
- H2O + NAD + L-Alanine <-> NADH + NH3 + Pyruvate + H+ in the cytosol. L-Alanine:NAD+ oxidoreductase (deaminating) (EC 1.4.1.1), encoded by hhq:HPSH169_07605.
- L-Alanine + Glyoxalate <-> Pyruvate + Glycine in the cytosol. Alanine--Glyoxylate Aminotransferase (EC 2.6.1.44), encoded by psyc:DABAL43B_1131.

Genes: hhq:HPSH169_03445, hhq:HPSH169_05300, fpe:Ferpe_2010, hhq:HPSH169_01730, hhq:HPSH169_02625, hhq:HPSH169_03700, hhq:HPSH169_07605, haxi:HAALTHF_04080n, hhq:HPSH169_06150, hhq:HPSH169_04665, psyc:DABAL43B_1131, hhq:HPSH169_00275, hhq:HPSH169_03330, hhp:HPSH112_07730